Cardiolipin Biosynthesis CL(16:0/17:0/a-17:0/a-25:0) (SMP0223898)

Organism: Homo sapiens
Category: Metabolite Pathway / Metabolic

Summary:
Cardiolipin (CL) is an important component of the inner mitochondrial membrane where it constitutes about 20% of the total lipid composition. It is essential for the optimal function of numerous enzymes that are involved in mitochondrial energy metabolism (Wikipedia). Cardiolipin biosynthesis occurs mainly in the mitochondria, but there also exists an alternative synthesis route for CDP-diacylglycerol that takes place in the endoplasmic reticulum. This second route may supplement this pathway. All membrane-localized enzymes are coloured dark green in the image. First, dihydroxyacetone phosphate (or glycerone phosphate) from glycolysis is used by the cytosolic enzyme glycerol-3-phosphate dehydrogenase [NAD(+)] to synthesize sn-glycerol 3-phosphate. Second, the mitochondrial outer membrane enzyme glycerol-3-phosphate acyltransferase esterifies an acyl-group to the sn-1 position of sn-glycerol 3-phosphate to form 1-acyl-sn-glycerol 3-phosphate (lysophosphatidic acid or LPA). Third, the enzyme 1-acyl-sn-glycerol-3-phosphate acyltransferase converts LPA into phosphatidic acid (PA or 1,2-diacyl-sn-glycerol 3-phosphate) by esterifying an acyl-group to the sn-2 position of the glycerol backbone. PA is then transferred to the inner mitochondrial membrane to continue cardiolipin synthesis. Fourth, magnesium-dependent phosphatidate cytidylyltransferase catalyzes the conversion of PA into CDP-diacylglycerol. Fifth, CDP-diacylglycerol--glycerol-3-phosphate 3-phosphatidyltransferase synthesizes phosphatidylglycerophosphate (PGP). Sixth, phosphatidylglycerophosphatase and protein-tyrosine phosphatase dephosphorylates PGP to form phosphatidylglycerol (PG). Last, cardiolipin synthase catalyzes the synthesis of cardiolipin by transferring a phosphatidyl group from a second CDP-diacylglycerol to PG. It requires a divalent metal cation cofactor.

Proteins:
Glycerol-3-phosphate dehydrogenase [NAD(+)], cytoplasmic (GPD1, P21695); 1-Acyl-sn-glycerol-3-phosphate acyltransferase epsilon (AGPAT5, Q9NUQ2); Phosphatidate cytidylyltransferase 2 (CDS2, O95674); CDP-diacylglycerol--glycerol-3-phosphate 3-phosphatidyltransferase, mitochondrial (PGS1, Q32NB8); Phosphatidylglycerophosphatase and protein-tyrosine phosphatase 1 (PTPMT1, Q8WUK0); Cardiolipin synthase (CRLS1, Q9UJA2); Glycerol-3-phosphate acyltransferase

Genes in the diagram:
GPAM

Metabolites:
CDP-DG(a-17:0/a-25:0); Coenzyme A; Cytidine monophosphate; Cytidine triphosphate; Dihydroxyacetone phosphate; Glycerol 3-phosphate; Heptadecanoyl-CoA; Hydrogen Ion; LysoPA(16:0/0:0); NAD; NADH; PG(16:0/16:0); PGP(16:0/17:0); Phosphate; Pyrophosphate; Water

Reactions among these elements:
1. Dihydroxyacetone phosphate + NADH => Glycerol 3-phosphate + NAD; catalyst: Glycerol-3-phosphate dehydrogenase [NAD(+)], cytoplasmic (GPD1)

References:
PMID 16678169, PMID 21173190, PMID 22409430, PMID 16460752, PMID 24549054, PMID 7772607, PMID 14702039, PMID 17974005